One subsystem of 651661.0 (lanl/friendlyNets), a genome-scale metabolic model of Dyadobacter psychrophilus: 12 reactions and 13 genes.
The model file names no subsystems; reactions are grouped by the subsystem or pathway that their identifiers have in BiGG, VMH, KEGG or MetaCyc, so a group may be only a fragment of its pathway.

reaction | equation | compartment | EC | gene rule | PMID
Pyruvate:carbon-dioxide ligase (ADP-forming) | ATP + Pyruvate + H2CO3 → ADP + Phosphate + Oxaloacetate + H+ | cytosol | 6.4.1.1 | SKB97493.1 | -
(S)-malate:NAD+ oxidoreductase | NAD + L-Malate ⇌ NADH + Oxaloacetate + H+ | cytosol | 1.1.1.299, 1.1.1.37 | SKC12629.1 or SKB54652.1 | -
acetyl-CoA:oxaloacetate C-acetyltransferase (thioester-hydrolysing) | H2O + Acetyl-CoA + Oxaloacetate → CoA + H+ + Citrate | cytosol | 2.3.3.1, 2.3.3.16, 2.3.3.3 | SKB86511.1 | -
citrate hydro-lyase (cis-aconitate-forming) | Citrate ⇌ H2O + cis-Aconitate | cytosol | 4.2.1.3, 4.2.1.4 | SKC05876.1 or SKC05863.1 | -
isocitrate hydro-lyase (cis-aconitate-forming) | Isocitrate ⇌ cis-Aconitate + H2O | cytosol | 4.2.1.3 | SKC05876.1 or SKC05863.1 | -
Succinate:CoA ligase (ADP-forming) | ATP + CoA + Succinate → ADP + Phosphate + Succinyl-CoA | cytosol | 6.2.1.5 | SKC01176.1 and SKB94672.1 | -
succinyl-CoA:enzyme N6-(dihydrolipoyl)lysine S-succinyltransferase | Succinyl-CoA + Dihydrolipoamide ⇌ CoA + S-Succinyldihydrolipoamide | cytosol | 2.3.1.61 | SKB92509.1 | -
3-Carboxy-1-hydroxypropyl-ThPP:lipoamde | 3-Carboxy-1-hydroxypropyl-ThPP + Lipoamide ⇌ S-Succinyldihydrolipoamide + TPP | cytosol | 1.2.4.2 | SKB92520.1 | -
2-Oxoglutarate:Thiamin diphosphate 2-oxidoreductase(decarboxylating | 2-Oxoglutarate + TPP + H+ → CO2 + 3-Carboxy-1-hydroxypropyl-ThPP | cytosol | 1.2.4.2 | SKB92520.1 | -
(S)-malate hydro-lyase (fumarate-forming) | L-Malate ⇌ H2O + Fumarate | cytosol | 4.2.1.2 | SKB95401.1 | -
Isocitrate:NADP+ oxidoreductase (decarboxylating) | Isocitrate + NADP ⇌ NADPH + H+ + Oxalosuccinate | cytosol | 1.1.1.42 | SKC11358.1 or SKC20293.1 | -
oxalosuccinate carboxy-lyase (2-oxoglutarate-forming) | Oxalosuccinate + H+ → CO2 + 2-Oxoglutarate | cytosol | 1.1.1.42, 4.1.1.- | SKC11358.1 or SKC20293.1 | -

Subsystem: Citrate cycle (TCA cycle)